Fatty acid elongation in Streptococcus suis (strain GZ1)
Subsystem of Path2Models BMID000000142704, a genome-scale metabolic model of Streptococcus suis (strain GZ1). It holds 1 reaction and 1 gene.
The model assigns no subsystems; reactions are grouped by the KEGG pathway of their KEGG reaction, so a group may be only a fragment of its pathway. Arrows are two-way because the pipeline did not curate directions.

- CoA + 3-oxohexanoyl-CoA ⇌ acetyl-CoA(4-) + butanoyl-CoA in the intracellular. butanoyl-CoA:acetyl-CoA C-butanoyltransferase (EC 2.3.1.155, 2.3.1.16, 2.3.1.9), encoded by SSGZ1_1472.